Model Exported from COBRA Toolbox (emilpaulitz/PCM): Vitamin B6 metabolism
Organism: an organism or community that the file does not name
12 reactions and 6 genes.

1. pyridoxine 5'-phosphate:oxygen oxidoreductase (R00278)
   O2, oxygen + Pyridoxine phosphate => Pyridoxal phosphate + Hydrogen peroxide  (chloroplast)
   Genes: ATTul_0_5G48710
   Note: Imported from aragem model, gpr from Uniprot

2. pyridoxamine-5'-phosphate:oxygen oxidoreductase (deaminating) (R00277)
   H2O, water + O2, oxygen + H+, proton + Pyridoxamine phosphate => Pyridoxal phosphate + Hydrogen peroxide + Ammonia  (chloroplast)
   Genes: ATTul_0_5G48710
   Note: Imported from aragem model, gpr from Uniprot

3. pyridoxine:NADP+ 4-oxidoreductase (R01708)
   NADP+ + Pyridoxine => NADPH + H+, proton + Pyridoxal  (chloroplast)
   Genes: ATTul_0_5G52120
   Note: Imported from aragem model, gpr from Uniprot

4. pyridoxine:NADP+ 4-oxidoreductase (reversible) (R01708_REV)
   NADPH + H+, proton + Pyridoxal => NADP+ + Pyridoxine  (chloroplast)
   Genes: ATTul_0_5G52120
   Note: Imported from aragem model, gpr from Uniprot

5. O-Phospho-4-hydroxy-L-threonine:2-oxoglutarate aminotransferase (R05085_EXP_1)
   alpha-Ketoglutarate, 2-Oxoglutarate + H+, proton + O-Phospho-4-hydroxy-L-threonine => Glutamate + 2-Oxo-3-hydroxy-4-phosphobutanoate  (chloroplast)
   Genes: ATTul_0_2G17810

6. O-Phospho-4-hydroxy-L-threonine:2-oxoglutarate aminotransferase (reversible) (R05085_REV_EXP_1)
   Glutamate + 2-Oxo-3-hydroxy-4-phosphobutanoate => alpha-Ketoglutarate, 2-Oxoglutarate + H+, proton + O-Phospho-4-hydroxy-L-threonine  (chloroplast)
   Genes: ATTul_0_2G17810

7. O-Phospho-4-hydroxy-L-threonine:2-oxoglutarate aminotransferase (R05085_EXP_2)
   alpha-Ketoglutarate, 2-Oxoglutarate + H+, proton + O-Phospho-4-hydroxy-L-threonine => Glutamate + 2-Oxo-3-hydroxy-4-phosphobutanoate  (chloroplast)
   Genes: ATTul_0_4G43180

8. O-Phospho-4-hydroxy-L-threonine:2-oxoglutarate aminotransferase (reversible) (R05085_REV_EXP_2)
   Glutamate + 2-Oxo-3-hydroxy-4-phosphobutanoate => alpha-Ketoglutarate, 2-Oxoglutarate + H+, proton + O-Phospho-4-hydroxy-L-threonine  (chloroplast)
   Genes: ATTul_0_4G43180

9. O-Phospho-4-hydroxy-L-threonine phospho-lyase (adding water) (reversible) (R05086_REV_EXP_1)
   Orthophosphate + 2 H+, proton + 4-Hydroxy-L-threonine => H2O, water + O-Phospho-4-hydroxy-L-threonine  (chloroplast)
   Genes: ATTul_0_1G65390

10. O-Phospho-4-hydroxy-L-threonine phospho-lyase (adding water) (R05086_EXP_1)
   H2O, water + O-Phospho-4-hydroxy-L-threonine => Orthophosphate + 2 H+, proton + 4-Hydroxy-L-threonine  (chloroplast)
   Genes: ATTul_0_1G65390

11. O-Phospho-4-hydroxy-L-threonine phospho-lyase (adding water) (reversible) (R05086_REV_EXP_2)
   Orthophosphate + 2 H+, proton + 4-Hydroxy-L-threonine => H2O, water + O-Phospho-4-hydroxy-L-threonine  (chloroplast)
   Genes: ATTul_0_4G37370

12. O-Phospho-4-hydroxy-L-threonine phospho-lyase (adding water) (R05086_EXP_2)
   H2O, water + O-Phospho-4-hydroxy-L-threonine => Orthophosphate + 2 H+, proton + 4-Hydroxy-L-threonine  (chloroplast)
   Genes: ATTul_0_4G37370